test (arendma/Crekapp): Purine metabolism (part 2 of 2)
Organism: an organism or community that the file does not name
347 reactions and 125 genes.

178. ATP:dAMP phosphotransferase, chloroplast (No2)
   1.1111e-05 prot_A8I7Y8 [cytosol] + pmet_ATDAMh [chloroplast] → ADP [chloroplast] + dADP [chloroplast]
   Genes: A8I7Y8

179. ATP:dAMP phosphotransferase, chloroplast (No3)
   1.1111e-05 prot_A0A2K3DHS5 [cytosol] + pmet_ATDAMh [chloroplast] → ADP [chloroplast] + dADP [chloroplast]
   Genes: A0A2K3DHS5

180. ATP:dAMP phosphotransferase, mitochondria (arm)
   ATP + dAMP → pmet_ATDAMm  (mitochondria)
   Genes: A8I7Y8 or A0A2K3DHS5

181. ATP:dAMP phosphotransferase, mitochondria (No1)
   1.1111e-05 prot_A8I7Y8 [cytosol] + pmet_ATDAMm [mitochondria] → ADP [mitochondria] + dADP [mitochondria]
   Genes: A8I7Y8

182. dATP:pyruvate 2-O-phosphotransferase (arm)
   dADP + H+ + Phosphoenolpyruvate → pmet_DAPOP  (mitochondria)
   Genes: A8IVR6 or A0A2K3DPM5 or A0A2K3D9J3 or A0A2K3DST4 or A0A2K3DV78 or A0A2K3E3L1 or A0A2K3E3N8 or A0A2K3E3M1 or A0A2K3E3M5

183. dATP:pyruvate 2-O-phosphotransferase (No1)
   2.3501e-07 prot_A8IVR6 [cytosol] + pmet_DAPOP [mitochondria] → dATP [mitochondria] + Pyruvate [mitochondria]
   Genes: A8IVR6

184. dATP:pyruvate 2-O-phosphotransferase (No2)
   2.3501e-07 prot_A0A2K3DPM5 [cytosol] + pmet_DAPOP [mitochondria] → dATP [mitochondria] + Pyruvate [mitochondria]
   Genes: A0A2K3DPM5

185. dATP:pyruvate 2-O-phosphotransferase (No3)
   2.3501e-07 prot_A0A2K3D9J3 [cytosol] + pmet_DAPOP [mitochondria] → dATP [mitochondria] + Pyruvate [mitochondria]
   Genes: A0A2K3D9J3

186. dATP:pyruvate 2-O-phosphotransferase (No4)
   2.3501e-07 prot_A0A2K3DST4 [cytosol] + pmet_DAPOP [mitochondria] → dATP [mitochondria] + Pyruvate [mitochondria]
   Genes: A0A2K3DST4

187. dATP:pyruvate 2-O-phosphotransferase (No5)
   2.3501e-07 prot_A0A2K3DV78 [cytosol] + pmet_DAPOP [mitochondria] → dATP [mitochondria] + Pyruvate [mitochondria]
   Genes: A0A2K3DV78

188. dATP:pyruvate 2-O-phosphotransferase (No6)
   2.3501e-07 prot_A0A2K3E3L1 [cytosol] + pmet_DAPOP [mitochondria] → dATP [mitochondria] + Pyruvate [mitochondria]
   Genes: A0A2K3E3L1

189. dATP:pyruvate 2-O-phosphotransferase (No7)
   2.3501e-07 prot_A0A2K3E3N8 [cytosol] + pmet_DAPOP [mitochondria] → dATP [mitochondria] + Pyruvate [mitochondria]
   Genes: A0A2K3E3N8

190. dATP:pyruvate 2-O-phosphotransferase (No8)
   2.3501e-07 prot_A0A2K3E3M1 [cytosol] + pmet_DAPOP [mitochondria] → dATP [mitochondria] + Pyruvate [mitochondria]
   Genes: A0A2K3E3M1

191. dATP:pyruvate 2-O-phosphotransferase (No9)
   2.3501e-07 prot_A0A2K3E3M5 [cytosol] + pmet_DAPOP [mitochondria] → dATP [mitochondria] + Pyruvate [mitochondria]
   Genes: A0A2K3E3M5

192. nucleoside-diphosphate kinase, mitochondria (No1)
   ATP [mitochondria] + dADP [mitochondria] + 1.0522e-06 prot_A0A2K3DJF1 [cytosol] → ADP [mitochondria] + dATP [mitochondria]
   Genes: A0A2K3DJF1

193. ATP:dAMP phosphotransferase, mitochondria (No2)
   1.1111e-05 prot_A0A2K3DHS5 [cytosol] + pmet_ATDAMm [mitochondria] → ADP [mitochondria] + dADP [mitochondria]
   Genes: A0A2K3DHS5

194. ATP:dGDP phosphotransferase, mitochondria (No1)
   ATP [mitochondria] + dGDP [mitochondria] + H+ [mitochondria] + 1.0522e-06 prot_A0A2K3DJF1 [cytosol] → ADP [mitochondria] + dGTP [mitochondria]
   Genes: A0A2K3DJF1

195. ATP:GDP phosphotransferase (arm)
   ATP + GDP → pmet_ATGD  (cytosol)
   Genes: A8JGW5 or A8J9H8 or Q69B19 or A0A2K3DJF1

196. ATP:GDP phosphotransferase (No1)
   1.0522e-06 prot_A8JGW5 + pmet_ATGD → ADP + GTP  (cytosol)
   Genes: A8JGW5

197. ATP:GDP phosphotransferase (No2)
   1.0522e-06 prot_A8J9H8 + pmet_ATGD → ADP + GTP  (cytosol)
   Genes: A8J9H8

198. ATP:GDP phosphotransferase (No3)
   1.0522e-06 prot_Q69B19 + pmet_ATGD → ADP + GTP  (cytosol)
   Genes: Q69B19

199. ATP:GDP phosphotransferase (No4)
   1.0522e-06 prot_A0A2K3DJF1 + pmet_ATGD → ADP + GTP  (cytosol)
   Genes: A0A2K3DJF1

200. ATP:GDP phosphotransferase, mitochondria (No1)
   ATP [mitochondria] + GDP [mitochondria] + H+ [mitochondria] + 1.0522e-06 prot_A0A2K3DJF1 [cytosol] → ADP [mitochondria] + GTP [mitochondria]
   Genes: A0A2K3DJF1

201. ATP:IDP phosphotransferase, mitochondria (No1)
   ATP [mitochondria] + IDP [mitochondria] + 1.0522e-06 prot_A0A2K3DJF1 [cytosol] → ADP [mitochondria] + ITP [mitochondria]
   Genes: A0A2K3DJF1

202. 2'-Deoxyadenosine 5'-diphosphate:oxidized-thioredoxin 2'-oxidoreductase (arm)
   ADP + Reduced thioredoxin → pmet_DAOTO  (cytosol)
   Genes: (A8JDR3 and A8ILR9 and A8IYP5) or (A8JDR3 and A8IKH1 and A8IYP5) or (A8JDR3 and A8ILR9 and A8IZR5) or (A8JDR3 and A8IKH1 and A8IZR5)

203. 2'-Deoxyadenosine 5'-diphosphate:oxidized-thioredoxin 2'-oxidoreductase (No1)
   pmet_DAOTO + 0.00095785 prot_A8ILR9 + 0.00095785 prot_A8IYP5 + 0.00095785 prot_A8JDR3 → dADP + H2O + Oxidized thioredoxin  (cytosol)
   Genes: A8JDR3 and A8ILR9 and A8IYP5

204. nucleoside-diphosphate kinase (arm)
   ATP + dADP → pmet_NDPK  (cytosol)
   Genes: A8JGW5 or A8J9H8 or Q69B19 or A0A2K3DJF1

205. nucleoside-diphosphate kinase (No1)
   1.0522e-06 prot_A8JGW5 + pmet_NDPK → ADP + dATP  (cytosol)
   Genes: A8JGW5

206. nucleoside-diphosphate kinase (No2)
   1.0522e-06 prot_A8J9H8 + pmet_NDPK → ADP + dATP  (cytosol)
   Genes: A8J9H8

207. nucleoside-diphosphate kinase (No3)
   1.0522e-06 prot_Q69B19 + pmet_NDPK → ADP + dATP  (cytosol)
   Genes: Q69B19

208. nucleoside-diphosphate kinase (No4)
   1.0522e-06 prot_A0A2K3DJF1 + pmet_NDPK → ADP + dATP  (cytosol)
   Genes: A0A2K3DJF1

209. 2'-Deoxyadenosine 5'-diphosphate:oxidized-thioredoxin 2'-oxidoreductase (No2)
   pmet_DAOTO + 0.00095785 prot_A8IYP5 + 0.00095785 prot_A8JDR3 + 0.00095785 prot_A8IKH1 → dADP + H2O + Oxidized thioredoxin  (cytosol)
   Genes: A8JDR3 and A8IKH1 and A8IYP5

210. 2'-Deoxyadenosine 5'-diphosphate:oxidized-thioredoxin 2'-oxidoreductase (No3)
   pmet_DAOTO + 0.00095785 prot_A8ILR9 + 0.00095785 prot_A8JDR3 + 0.00095785 prot_A8IZR5 → dADP + H2O + Oxidized thioredoxin  (cytosol)
   Genes: A8JDR3 and A8ILR9 and A8IZR5

211. 2'-Deoxyadenosine 5'-diphosphate:oxidized-thioredoxin 2'-oxidoreductase (No4)
   pmet_DAOTO + 0.00095785 prot_A8JDR3 + 0.00095785 prot_A8IKH1 + 0.00095785 prot_A8IZR5 → dADP + H2O + Oxidized thioredoxin  (cytosol)
   Genes: A8JDR3 and A8IKH1 and A8IZR5

212. 2'-Deoxyguanosine 5'-diphosphate:oxidized-thioredoxin 2'-oxidoreductase (arm)
   GDP + Reduced thioredoxin → pmet_DGOTO  (cytosol)
   Genes: (A8JDR3 and A8ILR9 and A8IYP5) or (A8JDR3 and A8IKH1 and A8IYP5) or (A8JDR3 and A8ILR9 and A8IZR5) or (A8JDR3 and A8IKH1 and A8IZR5)

213. 2'-Deoxyguanosine 5'-diphosphate:oxidized-thioredoxin 2'-oxidoreductase (No1)
   0.00095785 prot_A8ILR9 + 0.00095785 prot_A8IYP5 + 0.00095785 prot_A8JDR3 + pmet_DGOTO → dGDP + H2O + Oxidized thioredoxin  (cytosol)
   Genes: A8JDR3 and A8ILR9 and A8IYP5

214. dGTP:pyruvate 2-O-phosphotransferase, cytosol (arm)
   dGDP + H+ + Phosphoenolpyruvate → pmet_AGPOP  (cytosol)
   Genes: A8IVR6 or A0A2K3DPM5 or A0A2K3D9J3 or A0A2K3DST4 or A0A2K3DV78 or A0A2K3E3L1 or A0A2K3E3N8 or A0A2K3E3M1 or A0A2K3E3M5

215. dGTP:pyruvate 2-O-phosphotransferase, cytosol (No1)
   2.3501e-07 prot_A8IVR6 + pmet_AGPOP → dGTP + Pyruvate  (cytosol)
   Genes: A8IVR6

216. 2'-Deoxyguanosine 5'-triphosphate diphosphohydrolase (No1)
   dGTP + H2O + 6.1866e-07 prot_A8JEL2 → dGMP + H+ + Diphosphate  (cytosol)
   Genes: A8JEL2

217. 2'-Deoxyguanosine 5'-monophosphate phosphohydrolase, EC 3.1.3.5
   dGMP + H2O → Deoxyguanosine + Phosphate  (cytosol)
   Genes: A0A2K3DBK2 or A0A2K3CZW1

218. ATP:deoxynucleoside 5'-phosphotransferase, EC 2.7.1.145
   ATP + Deoxyguanosine → ADP + dGMP + H+  (cytosol)
   Genes: A0A2K3E1X5

219. ATP:dGMP phosphotransferase (arm)
   ATP + dGMP → pmet_ATDGM  (cytosol)
   Genes: A0A2K3E0R5 or A0A2K3DEF1 or A0A2K3DHS7

220. ATP:dGMP phosphotransferase (No1)
   5.4466e-07 prot_A0A2K3E0R5 + pmet_ATDGM → ADP + dGDP  (cytosol)
   Genes: A0A2K3E0R5

221. ATP:dGDP phosphotransferase (arm)
   ATP + dGDP → pmet_ATDGD  (cytosol)
   Genes: A8JGW5 or A8J9H8 or Q69B19 or A0A2K3DJF1

222. ATP:dGDP phosphotransferase (No1)
   pmet_ATDGD + 1.0522e-06 prot_A8JGW5 → ADP + dGTP  (cytosol)
   Genes: A8JGW5

223. ATP:dGDP phosphotransferase (No2)
   pmet_ATDGD + 1.0522e-06 prot_A8J9H8 → ADP + dGTP  (cytosol)
   Genes: A8J9H8

224. ATP:dGDP phosphotransferase (No3)
   pmet_ATDGD + 1.0522e-06 prot_Q69B19 → ADP + dGTP  (cytosol)
   Genes: Q69B19

225. ATP:dGDP phosphotransferase (No4)
   pmet_ATDGD + 1.0522e-06 prot_A0A2K3DJF1 → ADP + dGTP  (cytosol)
   Genes: A0A2K3DJF1

226. ATP:dGMP phosphotransferase (No2)
   5.4466e-07 prot_A0A2K3DEF1 + pmet_ATDGM → ADP + dGDP  (cytosol)
   Genes: A0A2K3DEF1

227. ATP:dGMP phosphotransferase (No3)
   5.4466e-07 prot_A0A2K3DHS7 + pmet_ATDGM → ADP + dGDP  (cytosol)
   Genes: A0A2K3DHS7

228. 2'-Deoxyguanosine 5'-monophosphate phosphohydrolase (reversible), EC 3.1.3.5
   Deoxyguanosine + Phosphate → dGMP + H2O  (cytosol)
   Genes: A0A2K3DBK2 or A0A2K3CZW1

229. dGTP:pyruvate 2-O-phosphotransferase, cytosol (No2)
   2.3501e-07 prot_A0A2K3DPM5 + pmet_AGPOP → dGTP + Pyruvate  (cytosol)
   Genes: A0A2K3DPM5

230. dGTP:pyruvate 2-O-phosphotransferase, cytosol (No3)
   2.3501e-07 prot_A0A2K3D9J3 + pmet_AGPOP → dGTP + Pyruvate  (cytosol)
   Genes: A0A2K3D9J3

231. dGTP:pyruvate 2-O-phosphotransferase, cytosol (No4)
   2.3501e-07 prot_A0A2K3DST4 + pmet_AGPOP → dGTP + Pyruvate  (cytosol)
   Genes: A0A2K3DST4

232. dGTP:pyruvate 2-O-phosphotransferase, cytosol (No5)
   2.3501e-07 prot_A0A2K3DV78 + pmet_AGPOP → dGTP + Pyruvate  (cytosol)
   Genes: A0A2K3DV78

233. dGTP:pyruvate 2-O-phosphotransferase, cytosol (No6)
   2.3501e-07 prot_A0A2K3E3L1 + pmet_AGPOP → dGTP + Pyruvate  (cytosol)
   Genes: A0A2K3E3L1

234. dGTP:pyruvate 2-O-phosphotransferase, cytosol (No7)
   2.3501e-07 prot_A0A2K3E3N8 + pmet_AGPOP → dGTP + Pyruvate  (cytosol)
   Genes: A0A2K3E3N8

235. dGTP:pyruvate 2-O-phosphotransferase, cytosol (No8)
   2.3501e-07 prot_A0A2K3E3M1 + pmet_AGPOP → dGTP + Pyruvate  (cytosol)
   Genes: A0A2K3E3M1

236. dGTP:pyruvate 2-O-phosphotransferase, cytosol (No9)
   2.3501e-07 prot_A0A2K3E3M5 + pmet_AGPOP → dGTP + Pyruvate  (cytosol)
   Genes: A0A2K3E3M5

237. 2'-Deoxyguanosine 5'-diphosphate:oxidized-thioredoxin 2'-oxidoreductase (No2)
   0.00095785 prot_A8IYP5 + 0.00095785 prot_A8JDR3 + 0.00095785 prot_A8IKH1 + pmet_DGOTO → dGDP + H2O + Oxidized thioredoxin  (cytosol)
   Genes: A8JDR3 and A8IKH1 and A8IYP5

238. 2'-Deoxyguanosine 5'-diphosphate:oxidized-thioredoxin 2'-oxidoreductase (No3)
   0.00095785 prot_A8ILR9 + 0.00095785 prot_A8JDR3 + 0.00095785 prot_A8IZR5 + pmet_DGOTO → dGDP + H2O + Oxidized thioredoxin  (cytosol)
   Genes: A8JDR3 and A8ILR9 and A8IZR5

239. 2'-Deoxyguanosine 5'-diphosphate:oxidized-thioredoxin 2'-oxidoreductase (No4)
   0.00095785 prot_A8JDR3 + 0.00095785 prot_A8IKH1 + 0.00095785 prot_A8IZR5 + pmet_DGOTO → dGDP + H2O + Oxidized thioredoxin  (cytosol)
   Genes: A8JDR3 and A8IKH1 and A8IZR5

240. ATP:GTP 3'-diphosphotransferase (arm)
   ATP + GTP → pmet_GTPDPK  (cytosol)
   Genes: Q8LSZ7 or A0A2K3CY00

241. ATP:GTP 3'-diphosphotransferase (No1)
   2.1872e-06 prot_Q8LSZ7 + pmet_GTPDPK → AMP + Guanosine 3'-diphosphate 5'-triphosphate  (cytosol)
   Genes: Q8LSZ7

242. Guanosine 3'-diphosphate 5'-triphosphate 5'-phosphohydrolase (No1)
   Guanosine 3'-diphosphate 5'-triphosphate + H2O + 9.6117e-07 prot_A8IGE2 → 2 H+ + Phosphate + Guanosine 3',5'-bis(diphosphate)  (cytosol)
   Genes: A8IGE2

243. guanosine-3',5'-bis(diphosphate) 3'-diphosphatase (arm)
   H2O + Guanosine 3',5'-bis(diphosphate) → pmet_GBDP  (cytosol)
   Genes: Q8LSZ7 or A0A2K3CY00

244. guanosine-3',5'-bis(diphosphate) 3'-diphosphatase (No1)
   pmet_GBDP + 2.1872e-06 prot_Q8LSZ7 → GDP + Diphosphate  (cytosol)
   Genes: Q8LSZ7

245. guanosine-3',5'-bis(diphosphate) 3'-diphosphatase (No2)
   pmet_GBDP + 2.1872e-06 prot_A0A2K3CY00 → GDP + Diphosphate  (cytosol)
   Genes: A0A2K3CY00

246. Guanosine 3'-diphosphate 5'-triphosphate 5'-phosphohydrolase (reversible) (No1)
   2 H+ + Phosphate + Guanosine 3',5'-bis(diphosphate) + 9.6117e-07 prot_A8IGE2 → Guanosine 3'-diphosphate 5'-triphosphate + H2O  (cytosol)
   Genes: A8IGE2

247. ATP:GTP 3'-diphosphotransferase (No2)
   2.1872e-06 prot_A0A2K3CY00 + pmet_GTPDPK → AMP + Guanosine 3'-diphosphate 5'-triphosphate  (cytosol)
   Genes: A0A2K3CY00

248. GTP:pyruvate 2-O-phosphotransferase, Cytosol (arm)
   GDP + H+ + Phosphoenolpyruvate → pmet_GTPOP  (cytosol)
   Genes: A8IVR6 or A0A2K3DPM5 or A0A2K3D9J3 or A0A2K3DST4 or A0A2K3DV78 or A0A2K3E3L1 or A0A2K3E3N8 or A0A2K3E3M1 or A0A2K3E3M5

249. GTP:pyruvate 2-O-phosphotransferase, Cytosol (No1)
   2.3501e-07 prot_A8IVR6 + pmet_GTPOP → GTP + Pyruvate  (cytosol)
   Genes: A8IVR6

250. GTP:pyruvate 2-O-phosphotransferase, Cytosol (No2)
   2.3501e-07 prot_A0A2K3DPM5 + pmet_GTPOP → GTP + Pyruvate  (cytosol)
   Genes: A0A2K3DPM5

251. GTP:pyruvate 2-O-phosphotransferase, Cytosol (No3)
   2.3501e-07 prot_A0A2K3D9J3 + pmet_GTPOP → GTP + Pyruvate  (cytosol)
   Genes: A0A2K3D9J3

252. GTP:pyruvate 2-O-phosphotransferase, Cytosol (No4)
   2.3501e-07 prot_A0A2K3DST4 + pmet_GTPOP → GTP + Pyruvate  (cytosol)
   Genes: A0A2K3DST4

253. GTP:pyruvate 2-O-phosphotransferase, Cytosol (No5)
   2.3501e-07 prot_A0A2K3DV78 + pmet_GTPOP → GTP + Pyruvate  (cytosol)
   Genes: A0A2K3DV78

254. GTP:pyruvate 2-O-phosphotransferase, Cytosol (No6)
   2.3501e-07 prot_A0A2K3E3L1 + pmet_GTPOP → GTP + Pyruvate  (cytosol)
   Genes: A0A2K3E3L1

255. GTP:pyruvate 2-O-phosphotransferase, Cytosol (No7)
   2.3501e-07 prot_A0A2K3E3N8 + pmet_GTPOP → GTP + Pyruvate  (cytosol)
   Genes: A0A2K3E3N8

256. GTP:pyruvate 2-O-phosphotransferase, Cytosol (No8)
   2.3501e-07 prot_A0A2K3E3M1 + pmet_GTPOP → GTP + Pyruvate  (cytosol)
   Genes: A0A2K3E3M1

257. GTP:pyruvate 2-O-phosphotransferase, Cytosol (No9)
   2.3501e-07 prot_A0A2K3E3M5 + pmet_GTPOP → GTP + Pyruvate  (cytosol)
   Genes: A0A2K3E3M5

258. GTP:pyruvate 2-O-phosphotransferase, mitochondria (arm)
   GDP + 2 H+ + Phosphoenolpyruvate → pmet_GTPOPm  (mitochondria)
   Genes: A8IVR6 or A0A2K3D9J3 or A0A2K3DST4 or A0A2K3DV78 or A0A2K3E3L1 or A0A2K3E3N8 or A0A2K3E3M1 or A0A2K3E3M5

259. GTP:pyruvate 2-O-phosphotransferase, mitochondria (No1)
   2.3501e-07 prot_A8IVR6 [cytosol] + pmet_GTPOPm [mitochondria] → GTP [mitochondria] + Pyruvate [mitochondria]
   Genes: A8IVR6

260. GTP:pyruvate 2-O-phosphotransferase, mitochondria (No2)
   2.3501e-07 prot_A0A2K3D9J3 [cytosol] + pmet_GTPOPm [mitochondria] → GTP [mitochondria] + Pyruvate [mitochondria]
   Genes: A0A2K3D9J3

261. GTP:pyruvate 2-O-phosphotransferase, mitochondria (No3)
   2.3501e-07 prot_A0A2K3DST4 [cytosol] + pmet_GTPOPm [mitochondria] → GTP [mitochondria] + Pyruvate [mitochondria]
   Genes: A0A2K3DST4

262. GTP:pyruvate 2-O-phosphotransferase, mitochondria (No4)
   2.3501e-07 prot_A0A2K3DV78 [cytosol] + pmet_GTPOPm [mitochondria] → GTP [mitochondria] + Pyruvate [mitochondria]
   Genes: A0A2K3DV78

263. GTP:pyruvate 2-O-phosphotransferase, mitochondria (No5)
   2.3501e-07 prot_A0A2K3E3L1 [cytosol] + pmet_GTPOPm [mitochondria] → GTP [mitochondria] + Pyruvate [mitochondria]
   Genes: A0A2K3E3L1

264. GTP:pyruvate 2-O-phosphotransferase, mitochondria (No6)
   2.3501e-07 prot_A0A2K3E3N8 [cytosol] + pmet_GTPOPm [mitochondria] → GTP [mitochondria] + Pyruvate [mitochondria]
   Genes: A0A2K3E3N8

265. GTP:pyruvate 2-O-phosphotransferase, mitochondria (No7)
   2.3501e-07 prot_A0A2K3E3M1 [cytosol] + pmet_GTPOPm [mitochondria] → GTP [mitochondria] + Pyruvate [mitochondria]
   Genes: A0A2K3E3M1

266. GTP:pyruvate 2-O-phosphotransferase, mitochondria (No8)
   2.3501e-07 prot_A0A2K3E3M5 [cytosol] + pmet_GTPOPm [mitochondria] → GTP [mitochondria] + Pyruvate [mitochondria]
   Genes: A0A2K3E3M5

267. guanylate cyclase (arm)
   GTP → pmet_GUAC  (cytosol)
   Genes: A0A2K3E877 or A0A2K3CSP9 or A0A2K3CSQ5 or A0A2K3DJ13 or A0A2K3DJ18 or A0A2K3DL70 or A0A2K3DDT2 or A0A2K3DDP0 or A0A2K3DDT3 or Q5YLC2 or A0A2K3D4L1 or A0A2K3D1J3 or A0A2K3D6F2 or A0A2K3CYK6 or A0A2K3E3D4 or A0A2K3CZA3 or A0A2K3CU48

268. guanylate cyclase (No1)
   9.5785e-07 prot_A0A2K3E877 + pmet_GUAC → 3',5'-Cyclic GMP + H+ + Diphosphate  (cytosol)
   Genes: A0A2K3E877

269. Guanosine 3',5'-cyclic phosphate 5'-nucleotidohydrolase, EC 3.1.4.17
   3',5'-Cyclic GMP + H2O → GMP  (cytosol)
   Genes: A0A2K3D3E2 or A0A2K3D3C8 or A0A2K3CXT4 or A0A2K3CXS8 or A0A2K3E4B4 or A0A2K3D7N5

270. guanylate cyclase (No2)
   pmet_GUAC + 9.5785e-07 prot_A0A2K3CSP9 → 3',5'-Cyclic GMP + H+ + Diphosphate  (cytosol)
   Genes: A0A2K3CSP9

271. guanylate cyclase (No3)
   pmet_GUAC + 9.5785e-07 prot_A0A2K3CSQ5 → 3',5'-Cyclic GMP + H+ + Diphosphate  (cytosol)
   Genes: A0A2K3CSQ5

272. guanylate cyclase (No4)
   pmet_GUAC + 9.5785e-07 prot_A0A2K3DJ13 → 3',5'-Cyclic GMP + H+ + Diphosphate  (cytosol)
   Genes: A0A2K3DJ13

273. guanylate cyclase (No5)
   pmet_GUAC + 9.5785e-07 prot_A0A2K3DJ18 → 3',5'-Cyclic GMP + H+ + Diphosphate  (cytosol)
   Genes: A0A2K3DJ18

274. guanylate cyclase (No6)
   pmet_GUAC + 9.5785e-07 prot_A0A2K3DL70 → 3',5'-Cyclic GMP + H+ + Diphosphate  (cytosol)
   Genes: A0A2K3DL70

275. guanylate cyclase (No7)
   pmet_GUAC + 9.5785e-07 prot_A0A2K3DDT2 → 3',5'-Cyclic GMP + H+ + Diphosphate  (cytosol)
   Genes: A0A2K3DDT2

276. guanylate cyclase (No8)
   pmet_GUAC + 9.5785e-07 prot_A0A2K3DDP0 → 3',5'-Cyclic GMP + H+ + Diphosphate  (cytosol)
   Genes: A0A2K3DDP0

277. guanylate cyclase (No9)
   9.5785e-07 prot_A0A2K3DDT3 + pmet_GUAC → 3',5'-Cyclic GMP + H+ + Diphosphate  (cytosol)
   Genes: A0A2K3DDT3

278. guanylate cyclase (No10)
   9.5785e-07 prot_Q5YLC2 + pmet_GUAC → 3',5'-Cyclic GMP + H+ + Diphosphate  (cytosol)
   Genes: Q5YLC2

279. guanylate cyclase (No11)
   9.5785e-07 prot_A0A2K3D4L1 + pmet_GUAC → 3',5'-Cyclic GMP + H+ + Diphosphate  (cytosol)
   Genes: A0A2K3D4L1

280. guanylate cyclase (No12)
   9.5785e-07 prot_A0A2K3D1J3 + pmet_GUAC → 3',5'-Cyclic GMP + H+ + Diphosphate  (cytosol)
   Genes: A0A2K3D1J3

281. guanylate cyclase (No13)
   9.5785e-07 prot_A0A2K3D6F2 + pmet_GUAC → 3',5'-Cyclic GMP + H+ + Diphosphate  (cytosol)
   Genes: A0A2K3D6F2

282. guanylate cyclase (No14)
   9.5785e-07 prot_A0A2K3CYK6 + pmet_GUAC → 3',5'-Cyclic GMP + H+ + Diphosphate  (cytosol)
   Genes: A0A2K3CYK6

283. guanylate cyclase (No15)
   9.5785e-07 prot_A0A2K3E3D4 + pmet_GUAC → 3',5'-Cyclic GMP + H+ + Diphosphate  (cytosol)
   Genes: A0A2K3E3D4

284. guanylate cyclase (No16)
   pmet_GUAC + 9.5785e-07 prot_A0A2K3CZA3 → 3',5'-Cyclic GMP + H+ + Diphosphate  (cytosol)
   Genes: A0A2K3CZA3

285. guanylate cyclase (No17)
   pmet_GUAC + 9.5785e-07 prot_A0A2K3CU48 → 3',5'-Cyclic GMP + H+ + Diphosphate  (cytosol)
   Genes: A0A2K3CU48

286. guanylate cyclase, nucleus (arm)
   GTP → pmet_GUACn  (nucleus)
   Genes: A0A2K3E877 or A0A2K3CSP9 or A0A2K3CSQ5 or A0A2K3DJ13 or A0A2K3DJ18 or A0A2K3DL70 or A0A2K3DDT2 or A0A2K3DDP0

287. guanylate cyclase, nucleus (No1)
   9.5785e-07 prot_A0A2K3E877 [cytosol] + pmet_GUACn [nucleus] → 3',5'-Cyclic GMP [nucleus] + H+ [nucleus] + Diphosphate [nucleus]
   Genes: A0A2K3E877

288. Guanosine 3',5'-cyclic phosphate 5'-nucleotidohydrolase, nucleus, EC 3.1.4.17
   3',5'-Cyclic GMP + H2O → GMP + H+  (nucleus)
   Genes: A0A2K3D3E2 or A0A2K3D3C8 or A0A2K3CXT4 or A0A2K3CXS8 or A0A2K3E4B4 or A0A2K3D7N5

289. guanylate cyclase, nucleus (No2)
   9.5785e-07 prot_A0A2K3CSP9 [cytosol] + pmet_GUACn [nucleus] → 3',5'-Cyclic GMP [nucleus] + H+ [nucleus] + Diphosphate [nucleus]
   Genes: A0A2K3CSP9

290. guanylate cyclase, nucleus (No3)
   9.5785e-07 prot_A0A2K3CSQ5 [cytosol] + pmet_GUACn [nucleus] → 3',5'-Cyclic GMP [nucleus] + H+ [nucleus] + Diphosphate [nucleus]
   Genes: A0A2K3CSQ5

291. guanylate cyclase, nucleus (No4)
   9.5785e-07 prot_A0A2K3DJ13 [cytosol] + pmet_GUACn [nucleus] → 3',5'-Cyclic GMP [nucleus] + H+ [nucleus] + Diphosphate [nucleus]
   Genes: A0A2K3DJ13

292. guanylate cyclase, nucleus (No5)
   9.5785e-07 prot_A0A2K3DJ18 [cytosol] + pmet_GUACn [nucleus] → 3',5'-Cyclic GMP [nucleus] + H+ [nucleus] + Diphosphate [nucleus]
   Genes: A0A2K3DJ18

293. guanylate cyclase, nucleus (No6)
   9.5785e-07 prot_A0A2K3DL70 [cytosol] + pmet_GUACn [nucleus] → 3',5'-Cyclic GMP [nucleus] + H+ [nucleus] + Diphosphate [nucleus]
   Genes: A0A2K3DL70

294. guanylate cyclase, nucleus (No7)
   9.5785e-07 prot_A0A2K3DDT2 [cytosol] + pmet_GUACn [nucleus] → 3',5'-Cyclic GMP [nucleus] + H+ [nucleus] + Diphosphate [nucleus]
   Genes: A0A2K3DDT2

295. guanylate cyclase, nucleus (No8)
   9.5785e-07 prot_A0A2K3DDP0 [cytosol] + pmet_GUACn [nucleus] → 3',5'-Cyclic GMP [nucleus] + H+ [nucleus] + Diphosphate [nucleus]
   Genes: A0A2K3DDP0

296. IMP dehydrogenase, mitochondria (No1)
   H2O [mitochondria] + IMP [mitochondria] + NAD+ [mitochondria] + 0.00011292 prot_A8JAP7 [cytosol] → H+ [mitochondria] + NADH [mitochondria] + Xanthosine 5'-phosphate [mitochondria]
   Genes: A8JAP7

297. GMP synthase (glutamine-hydrolysing), mitochondria (No1)
   ATP [mitochondria] + L-Glutamine [mitochondria] + H2O [mitochondria] + Xanthosine 5'-phosphate [mitochondria] + 0.00064599 prot_Q84UB2 [cytosol] → AMP [mitochondria] + L-Glutamate [mitochondria] + GMP [mitochondria] + 4 H+ [mitochondria] + Diphosphate [mitochondria]
   Genes: Q84UB2

298. GMP synthase, mitochondria (No1)
   ATP [mitochondria] + Ammonium [mitochondria] + Xanthosine 5'-phosphate [mitochondria] + 0.00064599 prot_Q84UB2 [cytosol] → AMP [mitochondria] + GMP [mitochondria] + 4 H+ [mitochondria] + Diphosphate [mitochondria]
   Genes: Q84UB2

299. nucleoside-triphosphate diphosphatase (GTP) (No1)
   GTP + H2O + 6.1866e-07 prot_A8JEL2 → GMP + H+ + Diphosphate  (cytosol)
   Genes: A8JEL2

300. nucleoside-triphosphate diphosphatase (XTP) (No1)
   H2O + XTP + 6.1866e-07 prot_A8JEL2 → H+ + Diphosphate + Xanthosine 5'-phosphate  (cytosol)
   Genes: A8JEL2

301. phosphoribosylamine---glycine ligase, chloroplast (arm)
   ATP + Glycine + 5-Phospho-beta-D-ribosylamine → pmet_PPRGLh  (chloroplast)
   Genes: A0A2K3CNK2 or A8J1T1

302. phosphoribosylamine---glycine ligase, chloroplast (No1)
   3.9683e-05 prot_A0A2K3CNK2 [cytosol] + pmet_PPRGLh [chloroplast] → ADP [chloroplast] + N1-(5-Phospho-D-ribosyl)glycinamide [chloroplast] + H+ [chloroplast] + Phosphate [chloroplast]
   Genes: A0A2K3CNK2

303. phosphoribosylamine---glycine ligase, chloroplast (No2)
   3.9683e-05 prot_A8J1T1 [cytosol] + pmet_PPRGLh [chloroplast] → ADP [chloroplast] + N1-(5-Phospho-D-ribosyl)glycinamide [chloroplast] + H+ [chloroplast] + Phosphate [chloroplast]
   Genes: A8J1T1

304. phosphoribosylformylglycinamidine synthase, chloroplast (No1)
   ATP [chloroplast] + N2-Formyl-N1-(5-phospho-D-ribosyl)glycinamide [chloroplast] + L-Glutamine [chloroplast] + H2O [chloroplast] + 0.0055556 prot_A8J3Y6 [cytosol] → ADP [chloroplast] + 2-(Formamido)-N1-(5-phospho-D-ribosyl)acetamidine [chloroplast] + L-Glutamate [chloroplast] + H+ [chloroplast] + Phosphate [chloroplast]
   Genes: A8J3Y6

305. phosphoribosylformylglycinamidine cyclo-ligase, chloroplast (No1)
   ATP [chloroplast] + 2-(Formamido)-N1-(5-phospho-D-ribosyl)acetamidine [chloroplast] + 0.00011745 prot_A8I6R4 [cytosol] → ADP [chloroplast] + 5-amino-1-(5-phospho-D-ribosyl)imidazole [chloroplast] + H+ [chloroplast] + Phosphate [chloroplast]
   Genes: A8I6R4

306. phosphoribosylaminoimidazole carboxylase, chloroplast (No1)
   5-amino-1-(5-phospho-D-ribosyl)imidazole [chloroplast] + CO2 [chloroplast] + 3.6075e-06 prot_A8IJJ8 [cytosol] → 5-amino-1-(5-phospho-D-ribosyl)imidazole-4-carboxylate [chloroplast] + H+ [chloroplast]
   Genes: A8IJJ8

307. phosphoribosylaminoimidazolesuccinocarboxamide synthase, chloroplast (No1)
   5-amino-1-(5-phospho-D-ribosyl)imidazole-4-carboxylate [chloroplast] + L-Aspartate [chloroplast] + ATP [chloroplast] + 3.5879e-06 prot_A8JBQ5 [cytosol] → (S)-2-[5-Amino-1-(5-phospho-D-ribosyl)imidazole-4-carboxamido]succinate [chloroplast] + ADP [chloroplast] + H+ [chloroplast] + Phosphate [chloroplast]
   Genes: A8JBQ5

308. phosphoribosylaminoimidazole carboxylase, chloroplast (reversible) (No1)
   5-amino-1-(5-phospho-D-ribosyl)imidazole-4-carboxylate [chloroplast] + H+ [chloroplast] + 6.9444e-06 prot_A8IJJ8 [cytosol] → 5-amino-1-(5-phospho-D-ribosyl)imidazole [chloroplast] + CO2 [chloroplast]
   Genes: A8IJJ8

309. sulfate adenylyltransferase (arm)
   ATP + H+ + Sulfate → pmet_SUAT  (cytosol)
   Genes: A8I3V3 or A0A2K3DZ59

310. sulfate adenylyltransferase (No1)
   pmet_SUAT + 7.716e-06 prot_A8I3V3 → Adenosine 5'-phosphosulfate + Diphosphate  (cytosol)
   Genes: A8I3V3

311. ATP:adenylylsulfate 3'-phosphotransferase (No1)
   Adenosine 5'-phosphosulfate + ATP + 1.0212e-06 prot_A0A2K3CVA0 → ADP + H+ + 3'-Phosphoadenylyl sulfate  (cytosol)
   Genes: A0A2K3CVA0

312. 3'-Phosphoadenylylsulfate:protein-tyrosine O-sulfotransferase (No1)
   3'-Phosphoadenylyl sulfate + L-Tyrosine + 0.0025253 prot_A0A2K3DC67 → Adenosine 3',5'-bisphosphate + Protein L-tyrosine sulfate  (cytosol)
   Genes: A0A2K3DC67

313. Adenosine 3',5'-bisphosphate 3'-phosphohydrolase (arm)
   H2O + Adenosine 3',5'-bisphosphate → pmet_BPNT  (cytosol)
   Genes: A0A2K3DHQ7 or A8HQG9

314. Adenosine 3',5'-bisphosphate 3'-phosphohydrolase (No1)
   pmet_BPNT + 9.4482e-05 prot_A0A2K3DHQ7 → AMP + Phosphate  (cytosol)
   Genes: A0A2K3DHQ7

315. Adenosine 3',5'-bisphosphate 3'-phosphohydrolase (No2)
   9.4482e-05 prot_A8HQG9 + pmet_BPNT → AMP + Phosphate  (cytosol)
   Genes: A8HQG9

316. sulfate adenylyltransferase (No2)
   pmet_SUAT + 7.716e-06 prot_A0A2K3DZ59 → Adenosine 5'-phosphosulfate + Diphosphate  (cytosol)
   Genes: A0A2K3DZ59

317. urate oxidase (No1)
   H2O [mitochondria] + O2 [mitochondria] + Urate [mitochondria] + 1.5347e-05 prot_A0A2K3D311 [cytosol] → 5-Hydroxyisourate [mitochondria] + H+ [mitochondria] + Hydrogen peroxide [mitochondria]
   Genes: A0A2K3D311

318. ATP:AMP phosphotransferase, flagella (No1)
   AMP [flagellum] + ATP [flagellum] + 5.5556e-06 prot_A0A2K3D425 [cytosol] → 2 ADP [flagellum]
   Genes: A0A2K3D425

319. ATP:GMP phosphotransferase (No1)
   ATP [flagellum] + GMP [flagellum] + 1.1111e-05 prot_A0A2K3D425 [cytosol] → ADP [flagellum] + GDP [flagellum]
   Genes: A0A2K3D425

320. AMP:diphosphate phospho-D-ribosyltransferase (reversible) (arm)
   AMP + Diphosphate → pmet_APPRT_REV  (cytosol)
   Genes: A8IPS8 or A8IR93 or A0A2K3DTH0 or A0A2K3DGA9

321. AMP:diphosphate phospho-D-ribosyltransferase (reversible) (No1)
   0.02924 prot_A8IPS8 + pmet_APPRT_REV → Adenine + 5-Phospho-alpha-D-ribose 1-diphosphate  (cytosol)
   Genes: A8IPS8

322. AMP:diphosphate phospho-D-ribosyltransferase (reversible) (No2)
   3.0864e-06 prot_A8IR93 + pmet_APPRT_REV → Adenine + 5-Phospho-alpha-D-ribose 1-diphosphate  (cytosol)
   Genes: A8IR93

323. AMP:diphosphate phospho-D-ribosyltransferase (reversible) (No3)
   3.0864e-06 prot_A0A2K3DTH0 + pmet_APPRT_REV → Adenine + 5-Phospho-alpha-D-ribose 1-diphosphate  (cytosol)
   Genes: A0A2K3DTH0

324. AMP:diphosphate phospho-D-ribosyltransferase (reversible) (No4)
   3.0864e-06 prot_A0A2K3DGA9 + pmet_APPRT_REV → Adenine + 5-Phospho-alpha-D-ribose 1-diphosphate  (cytosol)
   Genes: A0A2K3DGA9

325. guanosine-3',5'-bis(diphosphate) 3'-diphosphatase (reversible) (arm)
   GDP + Diphosphate → pmet_GBDP_REV  (cytosol)
   Genes: Q8LSZ7 or A0A2K3CY00

326. guanosine-3',5'-bis(diphosphate) 3'-diphosphatase (reversible) (No1)
   3.8052e-06 prot_Q8LSZ7 + pmet_GBDP_REV → H2O + Guanosine 3',5'-bis(diphosphate)  (cytosol)
   Genes: Q8LSZ7

327. guanosine-3',5'-bis(diphosphate) 3'-diphosphatase (reversible) (No2)
   3.8052e-06 prot_A0A2K3CY00 + pmet_GBDP_REV → H2O + Guanosine 3',5'-bis(diphosphate)  (cytosol)
   Genes: A0A2K3CY00

328. 2'-Deoxyadenosine 5'-monophosphate phosphohydrolase, EC 3.1.3.5
   dAMP + H2O → Deoxyadenosine + Phosphate  (cytosol)
   Genes: A0A2K3DBK2 or A0A2K3CZW1

329. adenosine deaminase, EC 3.5.4.4
   Deoxyadenosine + H+ + H2O → Deoxyinosine + Ammonium  (cytosol)
   Genes: A0A2K3DWE2 or A0A2K3DS52

330. ATP:deoxynucleoside 5'-phosphotransferase, EC 2.7.1.145
   ATP + Deoxyadenosine → ADP + dAMP + H+  (cytosol)
   Genes: A0A2K3E1X5

331. ATP:dAMP phosphotransferase (arm)
   ATP + dAMP → pmet_ATDAM  (cytosol)
   Genes: A0A2K3D5Q3 or A8I7Y8 or A0A2K3DHS5

332. ATP:dAMP phosphotransferase (No1)
   1.1111e-05 prot_A0A2K3D5Q3 + pmet_ATDAM → ADP + dADP  (cytosol)
   Genes: A0A2K3D5Q3

333. ATP:dAMP phosphotransferase (No2)
   1.1111e-05 prot_A8I7Y8 + pmet_ATDAM → ADP + dADP  (cytosol)
   Genes: A8I7Y8

334. ATP:dAMP phosphotransferase (No3)
   1.1111e-05 prot_A0A2K3DHS5 + pmet_ATDAM → ADP + dADP  (cytosol)
   Genes: A0A2K3DHS5

335. 2'-Deoxyadenosine 5'-monophosphate phosphohydrolase (reversible), EC 3.1.3.5
   Deoxyadenosine + Phosphate → dAMP + H2O  (cytosol)
   Genes: A0A2K3DBK2 or A0A2K3CZW1

336. (S)-ureidoglycolate amidohydrolase (decarboxylating), EC 3.5.1.116
   2 H+ + H2O + (-)-Ureidoglycolate → CO2 + Glyoxylate + 2 Ammonium  (cytosol)
   Genes: A0A2K3DNP5

337. (S)-ureidoglycolate amidohydrolase (decarboxylating) (reversible), EC 3.5.1.116
   CO2 + Glyoxylate + 2 Ammonium → 2 H+ + H2O + (-)-Ureidoglycolate  (cytosol)
   Genes: A0A2K3DNP5

338. IDP-apyrase, EC 3.6.1.5
   H2O + IDP → H+ + IMP + Phosphate  (cytosol)
   Genes: A0A2K3DNI0 or A0A2K3DNJ4 or A0A2K3DJV4

339. ITP-apyrase, EC 3.6.1.5
   H2O + ITP → H+ + IDP + Phosphate  (cytosol)
   Genes: A0A2K3DNI0 or A0A2K3DNJ4 or A0A2K3DJV4

340. ATP:IDP phosphotransferase (arm)
   ATP + IDP → pmet_ATID  (cytosol)
   Genes: A8JGW5 or A8J9H8 or Q69B19 or A0A2K3DJF1

341. ATP:IDP phosphotransferase (No1)
   1.0522e-06 prot_A8JGW5 + pmet_ATID → ADP + ITP  (cytosol)
   Genes: A8JGW5

342. Inosine 5'-triphosphate pyrophosphohydrolase (arm)
   H2O + ITP → pmet_ITPP  (cytosol)
   Genes: A8JEL2 or A0A2K3CZI7

343. Inosine 5'-triphosphate pyrophosphohydrolase (No1)
   6.1866e-07 prot_A8JEL2 + pmet_ITPP → H+ + IMP + Diphosphate  (cytosol)
   Genes: A8JEL2

344. Inosine 5'-triphosphate pyrophosphohydrolase (No2)
   pmet_ITPP + 6.1866e-07 prot_A0A2K3CZI7 → H+ + IMP + Diphosphate  (cytosol)
   Genes: A0A2K3CZI7

345. ATP:IDP phosphotransferase (No2)
   1.0522e-06 prot_A8J9H8 + pmet_ATID → ADP + ITP  (cytosol)
   Genes: A8J9H8

346. ATP:IDP phosphotransferase (No3)
   1.0522e-06 prot_Q69B19 + pmet_ATID → ADP + ITP  (cytosol)
   Genes: Q69B19

347. ATP:IDP phosphotransferase (No4)
   1.0522e-06 prot_A0A2K3DJF1 + pmet_ATID → ADP + ITP  (cytosol)
   Genes: A0A2K3DJF1